Selenocompound metabolism - Mesomycoplasma hyorhinis MCLD
KEGG pathway mhm00450
Organism: Mesomycoplasma hyorhinis MCLD (Prokaryotes > Bacteria > Mycoplasmatota > Mesomycoplasma)
The steps and any description are KEGG's general ones. This genome's genes are matched to them by orthology.
Class: Metabolism > Metabolism of other amino acids

Reactions:
* L-Selenocysteine => L-Alanine + Hydrogen selenide. L-Selenocysteine + Reduced acceptor <=> Hydrogen selenide + L-Alanine + Acceptor (R03599, EC 4.4.1.16). Catalysed by cysteine desulfurase / selenocysteine lyase: SRH_00380.
* L-Selenomethionine => Selenomethionyl-tRNA(Met). ATP + L-Selenomethionine + tRNA(Met) <=> AMP + Diphosphate + Selenomethionyl-tRNA(Met) (R04773, EC 6.1.1.10). Catalysed by methionyl-tRNA synthetase: SRH_00205.
* Selenite => Hydrogen selenide. Hydrogen selenide + 3 NADP+ + 3 H2O <=> Selenite + 3 NADPH + 5 H+ (R03596, EC 1.8.1.9). Catalysed by thioredoxin reductase (NADPH): SRH_03725.
* Methylselenic acid => Methaneselenol. 2 NADPH + 2 H+ + Methylselenic acid <=> 2 NADP+ + 2 H2O + Methaneselenol (R09372, EC 1.8.1.9). Catalysed by thioredoxin reductase (NADPH): SRH_03725.
